AGORA2 Bacillus atrophaeus ATCC 49822 1: Cell wall biosynthesis
Organism: Bacillus atrophaeus ATCC 49822 1
78 reactions and 45 genes.

reaction | equation | compartment | EC | gene rule | PMID
R07384 | CMP + 2 H+ + Plasmenylethanolamine <=> 1-Alkenyl-2-acylglycerol + CDP-ethanolamine(1-) | cytosol | - | g.3133.peg.1908 | -
CDP-glycerol polyglycerophosphate glycerophosphotransferase | N-Acetyl-beta-D-mannosaminyl-1,4-N-acetyl-D- glucosaminyldiphosphoundecaprenol + 45 CDPglycerol <=> 45 CMP + 45 H+ + Prenol-45n teichoic acid | cytosol | - | g.3133.peg.3880 and (g.3133.peg.2411 or g.3133.peg.2532 or g.3133.peg.3361 or g.3133.peg.3273) | -
D-alanine-polyphosphoribitol ligase | 45 D-alanine + 45 ATP + Prenol-45n teichoic acid => 45 AMP + 45 H2O + 45 Diphosphate + Prenol-45n teichoic acid-alanine substituted | cytosol | - | g.3133.peg.865 and g.3133.peg.39 and g.3133.peg.987 and g.3133.peg.512 | -
Teichoic acid D-alanine substituted export | Peptidoglycan polymer (n-1 subunits) + Prenol-45n teichoic acid-alanine substituted <=> glycerol teichoic acid (n=45), linked, D-ala substituted + Undecaprenyl phosphate | cytosol | - | (g.3133.peg.2433 or g.3133.peg.3201) and (g.3133.peg.2110 or g.3133.peg.3295) | -
UDP-N-acetylglucosamine:undecaprenylphosphate N-acetylglucosamine -1-phosphate transferase | UDP-N-acetyl-alpha-D-glucosamine(2-) + Undecaprenyl phosphate => UMP + Undecaprenyl diphospho N-acetyl-glucosamine | cytosol | 2.7.8.33 | g.3133.peg.3303 | -
Minor teichoic acid synthesis (n=30) | H2O + 30 UDP-N-acetyl-D-galactosamine(2-) + 30 UDPglucose <=> minor teichoic acid (acetylgalactosamine glucose phosphate, n=30) + 30 UDP + 30 UMP | cytosol | - | - | -
teichuronic acid n=45 unlinked GalNAc-GlcA repeated | 45 UDP-N-acetyl-D-galactosamine(2-) + 45 UDP-D-glucuronate <=> 45 H+ + teichuronic acid (GlcA + GalNac, 45 repeating unit) + 45 UDP + 45 UMP | cytosol | - | g.3133.peg.3093 and g.3133.peg.3276 and (g.3133.peg.3202 or g.3133.peg.3158) and g.3133.peg.3074 and g.3133.peg.3827 and g.3133.peg.3138 | -
phospho-N-acetylmuramoyl-pentapeptide-transferase (gamma-glutamate) | UDP-N-acetylmuramoyl-L-alanyl-gamma-D-glutamyl-L-lysyl-D-alanyl-D-alanine + Undecaprenyl phosphate => Undecaprenyl-diphospho-N-acetylmuramoyl-L-alanyl-gamma-D-glutamyl-L-lysyl-D-alanyl-D-alanine + UMP | cytosol | 2.7.8.13 | g.3133.peg.1908 | -
UDP-N-acetylglucosamine-N-acetylmuramyl-(pentapeptide)pyrophosphoryl-undecaprenol N-acetylglucosamine transferase | Undecaprenyl-diphospho-N-acetylmuramoyl-L-alanyl-gamma-D-glutamyl-L-lysyl-D-alanyl-D-alanine + UDP-N-acetyl-alpha-D-glucosamine(2-) => H+ + Undecaprenyl-diphospho-N-acetylmuramoyl-(N-acetylglucosamine)-L-alanyl-gamma-D-glutamyl-L-lysyl-D-alanyl-D-alanine + UDP | cytosol | 2.4.1.227 | g.3133.peg.1474 | -
glutamine synthetase (uaaGgla) | ATP + Ammonium + Undecaprenyl-diphospho-N-acetylmuramoyl-(N-acetylglucosamine)-L-alanyl-gamma-D-glutamyl-L-lysyl-D-alanyl-D-alanine => ADP + H+ + phosphate + Undecaprenyl-diphospho-N-acetylmuramoyl-(N-acetylglucosamine)-L-alanyl-D-isoglutaminyl-L-lysyl-D-alanyl-D-alanine | cytosol | 6.3.1.2 | g.3133.peg.2104 | -
phospho-N-acetylmuramoyl-pentapeptide-transferase (meso-2,6-diaminopimelate) | Undecaprenyl phosphate + UDP-N-acetylmuramoyl-L-alanyl-D-glutamyl-meso-2,6-diaminopimeloyl-D-alanyl-D-alanine => Undecaprenyl-diphospho-N-acetylmuramoyl-L-alanyl-D-glutamyl-meso-2,6-diaminopimeloyl-D-alanyl-D-alanine + UMP | cytosol | 2.7.8.13 | g.3133.peg.1908 | -
UDP-N-acetylglucosamine-N-acetylmuramyl-(pentapeptide)pyrophosphoryl-undecaprenol N-acetylglucosamine transferase | UDP-N-acetyl-alpha-D-glucosamine(2-) + Undecaprenyl-diphospho-N-acetylmuramoyl-L-alanyl-D-glutamyl-meso-2,6-diaminopimeloyl-D-alanyl-D-alanine => H+ + Undecaprenyl-diphospho-N-acetylmuramoyl-(N-acetylglucosamine)-L-ala-D-glu-meso-2,6-diaminopimeloyl-D-ala-D-ala + UDP | cytosol | 2.4.1.227 | g.3133.peg.1474 | -
glutamine synthetase (uaagmda) | ATP + Ammonium + Undecaprenyl-diphospho-N-acetylmuramoyl-(N-acetylglucosamine)-L-ala-D-glu-meso-2,6-diaminopimeloyl-D-ala-D-ala => ADP + H+ + phosphate + Undecaprenyl-diphospho-N-acetylmuramoyl-(N-acetylglucosamine)-L-alanyl-D-glutaminyl-meso-2,6-diaminopimeloyl-D-alanyl-D-alanine | cytosol | 6.3.1.2 | g.3133.peg.2104 | -
Peptidoglycan subunit synthesis | Peptidoglycan polymer (n-1 subunits) + H+ + Undecaprenyl-diphospho-N-acetylmuramoyl-(N-acetylglucosamine)-L-ala-D-glu-meso-2,6-diaminopimeloyl-D-ala-D-ala => Peptidoglycan polymer (n subunits) + CO2 + Undecaprenyl diphosphate | cytosol | - | g.3133.peg.1451 or g.3133.peg.2531 or g.3133.peg.59 | -
undecaprenyl-diphosphatase | H2O + Undecaprenyl diphosphate => H+ + phosphate + Undecaprenyl phosphate | cytosol | 3.6.1.27 | g.3133.peg.596 | -
Teichoic acid glucose substituted export | Peptidoglycan polymer (n-1 subunits) + Prenol-45n teichoic acid-glucose substituted <=> glycerol teichoic acid (n=45), linked, glucose substituted + Undecaprenyl phosphate | cytosol | - | (g.3133.peg.3201 or g.3133.peg.2433) and (g.3133.peg.2110 or g.3133.peg.3295) | -
Teichoic acid unsubstituted export | Peptidoglycan polymer (n-1 subunits) + Prenol-45n teichoic acid <=> glycerol teichoic acid (n=45), linked, unsubstituted + Undecaprenyl phosphate | cytosol | - | (g.3133.peg.2433 or g.3133.peg.3201) and (g.3133.peg.3295 or g.3133.peg.2110) | -
Polyglycerol-phosphate alpha-glucosyltransferase | Prenol-45n teichoic acid + 45 UDPglucose <=> 45 H+ + Prenol-45n teichoic acid-glucose substituted + 45 UDP | cytosol | - | - | -
Ethanolamine ammonia-lyase | Ethanolamine => Acetaldehyde + Ammonium | cytosol | 4.3.1.7 | g.3133.peg.2810 | -
Ethanolamine phosphorylase | Ethanolamine + phosphate => (2-Aminoethyl)phosphonate + Hydrogen peroxide | cytosol | 4.99.1.- | g.3133.peg.1436 | -
glucosamine-1-phosphate N-acetyltransferase | Acetyl-CoA + D-Glucosamine 1-phosphate => N-Acetyl-D-glucosamine 1-phosphate + CoA + H+ | cytosol | 2.3.1.157 | 743710.3.4137_5_4.peg | -
glutamine synthetase (uaaAgld) | ATP + Ammonium + Undecaprenyl-diphospho-N-acetylmuramoyl-(N-acetylglucosamine)-L-alanyl-D-glutamyl-L-lysyl-D-alanyl-D-alanine => ADP + H+ + phosphate + Undecaprenyl-diphospho-N-acetylmuramoyl-(N-acetylglucosamine)-L-alanyl-D-glutaminyl-L-lysyl-D-alanyl-D-alanine | cytosol | 6.3.1.2 | g.3133.peg.2104 | -
Hexadecanoyl(palmitoyl)-glycerol-3-phosphate O-acyltransferase | Glycerol 3-phosphate + fa6coa,Iso-C16:0 CoA Isohexadecanoyl-CoA <=> 1-hexadecanoyl-sn-glycerol 3-phosphate + CoA | cytosol | - | g.3133.peg.3690 and (g.3133.peg.1982 or g.3133.peg.1118) | -
isoheptadecanoyl-UDP-glucosyltransferase (monoglucosyl) | 1,2-Diisoheptadecanoyl-sn-glycerol + UDPglucose <=> H+ + Monoglucosyl-1,2 diisoheptadecanoylglycerol + UDP | cytosol | - | g.3133.peg.1345 or g.3133.peg.1174 | -
isoheptadecanoyl-UDP-glucosyltransferase (diglucosyl) | Monoglucosyl-1,2 diisoheptadecanoylglycerol + UDPglucose <=> Diglucosyl-1,2 diisoheptadecanoylglycerol + H+ + UDP | cytosol | - | g.3133.peg.1345 or g.3133.peg.1174 | -
isoheptadecanoyl-lipoteichoic acid synthesis (n=24), linked, unsubstituted | 24 CDPglycerol + Diglucosyl-1,2 diisoheptadecanoylglycerol <=> 24 CMP + 24 H+ + Isoheptadecanoyllipoteichoic acid (n=24), linked, unsubstituted | cytosol | 2.7.8.12 | g.3133.peg.3273 or g.3133.peg.2411 or g.3133.peg.2532 or g.3133.peg.3361 | -
Isoheptadecanoyl-lipoteichoic acid synthesis n=24 linked glucose substituted | Isoheptadecanoyllipoteichoic acid (n=24), linked, unsubstituted + 24 UDPglucose <=> 24 H+ + Isoheptadecanoyllipoteichoic acid (n=24), linked, glucose substituted + 24 UDP | cytosol | - | - | -
Isoheptadecanoyl-lipoteichoic acid synthesis n=24 unlinked D-alanine substituted | 24 D-alanine + 24 ATP + Isoheptadecanoyllipoteichoic acid (n=24), linked, unsubstituted => 24 AMP + 24 H2O + Isoheptadecanoyllipoteichoic acid (n=24), linked, D-alanine substituted + 24 Diphosphate | cytosol | - | g.3133.peg.512 | -
isoheptadecanoyl-lipoteichoic acid synthesis (n=24), linked, N-acetylglucosamine substituted | Isoheptadecanoyllipoteichoic acid (n=24), linked, unsubstituted + 24 UDP-N-acetyl-alpha-D-glucosamine(2-) <=> 24 H+ + Isoheptadecanoyllipoteichoic acid (n=24), linked, N-acetyl-D-glucosamine + 24 UDP | cytosol | 2.7.8.- | g.3133.peg.3303 | -
isopentadecanoyl-UDP-glucosyltransferase (monoglucosyl) | 1,2-Diisopentadecanoyl-sn-glycerol + UDPglucose <=> H+ + Monoglucosyl-1,2 diisopentadecanoylglycerol + UDP | cytosol | - | g.3133.peg.1345 or g.3133.peg.1174 | -
isopentadecanoyl-UDP-glucosyltransferase (diglucosyl) | Monoglucosyl-1,2 diisopentadecanoylglycerol + UDPglucose <=> Diglucosyl-1,2 diisopentadecanoylglycerol + H+ + UDP | cytosol | - | g.3133.peg.1174 or g.3133.peg.1345 | -
isopentadecanoyl-lipoteichoic acid synthesis (n=24), linked, unsubstituted | 24 CDPglycerol + Diglucosyl-1,2 diisopentadecanoylglycerol <=> 24 CMP + 24 H+ + Isopentadecanoyllipoteichoic acid (n=24), linked, unsubstituted | cytosol | 2.7.8.12 | g.3133.peg.3361 or g.3133.peg.2532 or g.3133.peg.2411 or g.3133.peg.3273 | -
Isopentadecanoyl-lipoteichoic acid synthesis n=24 unlinked D-alanine substituted | 24 D-alanine + 24 ATP + Isopentadecanoyllipoteichoic acid (n=24), linked, unsubstituted => 24 AMP + 24 H2O + Isopentadecanoyllipoteichoic acid (n=24), linked, D-alanine substituted + 24 Diphosphate | cytosol | - | g.3133.peg.512 | -
isopentadecanoyl-lipoteichoic acid synthesis (n=24), linked, N-acetylglucosamine substituted | Isopentadecanoyllipoteichoic acid (n=24), linked, unsubstituted + 24 UDP-N-acetyl-alpha-D-glucosamine(2-) <=> 24 H+ + Isopentadecanoyllipoteichoic acid (n=24), linked, N-acetyl-D-glucosamine + 24 UDP | cytosol | 2.7.8.- | g.3133.peg.3303 | -
isotetradecanoyl-UDP-glucosyltransferase (monoglucosyl) | 1,2-Diisotetradecanoyl-sn-glycerol + UDPglucose <=> H+ + Monoglucosyl-1,2 diisotetradecanoylglycerol + UDP | cytosol | - | g.3133.peg.1174 or g.3133.peg.1345 | -
isotetradecanoyl-UDP-glucosyltransferase (diglucosyl) | Monoglucosyl-1,2 diisotetradecanoylglycerol + UDPglucose <=> Diglucosyl-1,2 diisotetradecanoylglycerol + H+ + UDP | cytosol | - | g.3133.peg.1345 or g.3133.peg.1174 | -
isotetradecanoyl-lipoteichoic acid synthesis (n=24), linked, unsubstituted | 24 CDPglycerol + Diglucosyl-1,2 diisotetradecanoylglycerol <=> 24 CMP + 24 H+ + Isotetradecanoyllipoteichoic acid (n=24), linked, unsubstituted | cytosol | 2.7.8.12 | g.3133.peg.3273 or g.3133.peg.2411 or g.3133.peg.3361 or g.3133.peg.2532 | -
Isotetradecanoyl-lipoteichoic acid synthesis n=24 unlinked D-alanine substituted | 24 D-alanine + 24 ATP + Isotetradecanoyllipoteichoic acid (n=24), linked, unsubstituted => 24 AMP + 24 H2O + Isotetradecanoyllipoteichoic acid (n=24), linked, D-alanine substituted + 24 Diphosphate | cytosol | - | g.3133.peg.512 | -
isotetradecanoyl-lipoteichoic acid synthesis (n=24), linked, N-acetylglucosamine substituted | Isotetradecanoyllipoteichoic acid (n=24), linked, unsubstituted + 24 UDP-N-acetyl-alpha-D-glucosamine(2-) <=> 24 H+ + Isotetradecanoyllipoteichoic acid (n=24), linked, N-acetyl-D-glucosamine + 24 UDP | cytosol | 2.7.8.- | g.3133.peg.3303 | -
isohexadecanoyl-UDP-glucosyltransferase (monoglucosyl) | 1,2-Diisohexadecanoyl-sn-glycerol + UDPglucose <=> H+ + Monoglucosyl-1,2 diisohexadecanoylglycerol + UDP | cytosol | - | g.3133.peg.1345 or g.3133.peg.1174 | -
isohexadecanoyl-UDP-glucosyltransferase (diglucosyl) | Monoglucosyl-1,2 diisohexadecanoylglycerol + UDPglucose <=> Diglucosyl-1,2 diisohexadecanoylglycerol + H+ + UDP | cytosol | - | g.3133.peg.1345 or g.3133.peg.1174 | -
isohexadecanoyl-lipoteichoic acid synthesis (n=24), linked, unsubstituted | 24 CDPglycerol + Diglucosyl-1,2 diisohexadecanoylglycerol <=> 24 CMP + 24 H+ + Isohexadecanoyllipoteichoic acid (n=24), linked, unsubstituted | cytosol | 2.7.8.12 | g.3133.peg.2532 or g.3133.peg.3361 or g.3133.peg.2411 or g.3133.peg.3273 | -
Isohexadecanoyl-lipoteichoic acid synthesis n=24 unlinked D-alanine substituted | 24 D-alanine + 24 ATP + Isohexadecanoyllipoteichoic acid (n=24), linked, unsubstituted => 24 AMP + 24 H2O + Isohexadecanoyllipoteichoic acid (n=24), linked, D-alanine substituted + 24 Diphosphate | cytosol | - | g.3133.peg.512 | -
isohexadecanoyl-lipoteichoic acid synthesis (n=24), linked, N-acetylglucosamine substituted | Isohexadecanoyllipoteichoic acid (n=24), linked, unsubstituted + 24 UDP-N-acetyl-alpha-D-glucosamine(2-) <=> 24 H+ + Isohexadecanoyllipoteichoic acid (n=24), linked, N-acetyl-D-glucosamine + 24 UDP | cytosol | 2.7.8.- | g.3133.peg.3303 | -
Myristoyl-UDP-glucosyltransferase monoglucosyl | 1,2-Diacyl-sn-glycerol (ditetradecanoyl, n-C14:0) + UDPglucose <=> H+ + Monoglucosyl-1,2 dimyristoylglycerol + UDP | cytosol | - | g.3133.peg.1345 or g.3133.peg.1174 | -
Myristoyl-UDP-glucosyltransferase diglucosyl | Monoglucosyl-1,2 dimyristoylglycerol + UDPglucose <=> Diglucosyl-1,2 dimyristoylglycerol + H+ + UDP | cytosol | - | g.3133.peg.1345 or g.3133.peg.1174 | -
myristoyl-lipoteichoic acid synthesis (n=24), linked, unsubstituted | 24 CDPglycerol + Diglucosyl-1,2 dimyristoylglycerol <=> 24 CMP + 24 H+ + Myristoyllipoteichoic acid (n=24), linked, unsubstituted | cytosol | 2.7.8.12 | g.3133.peg.2532 or g.3133.peg.3361 or g.3133.peg.2411 or g.3133.peg.3273 | -
Myristoyl-lipoteichoic acid synthesis n=24 unlinked D-alanine substituted | 24 D-alanine + 24 ATP + Myristoyllipoteichoic acid (n=24), linked, unsubstituted => 24 AMP + 24 H2O + Myristoyllipoteichoic acid (n=24), linked, D-alanine substituted + 24 Diphosphate | cytosol | - | g.3133.peg.512 | -
myristoyl-lipoteichoic acid synthesis (n=24), linked, N-acetylglucosamine substituted | Myristoyllipoteichoic acid (n=24), linked, unsubstituted + 24 UDP-N-acetyl-alpha-D-glucosamine(2-) <=> 24 H+ + Myristoyllipoteichoic acid (n=24), linked, N-acetyl-D-glucosamine + 24 UDP | cytosol | 2.7.8.- | g.3133.peg.3303 | -
phosphoglucosamine mutase | D-Glucosamine 1-phosphate <=> D-Glucosamine 6-phosphate | cytosol | 5.4.2.10 | 743710.3.3635_3.peg | -
Palmitoyl-UDP-glucosyltransferase monoglucosyl | 1,2-Diacyl-sn-glycerol (dihexadecanoyl, n-C16:0) + UDPglucose <=> H+ + Monoglucosyl-1,2 dipalmitoylglycerol + UDP | cytosol | - | g.3133.peg.1345 or g.3133.peg.1174 | -
Palmitoyl-UDP-glucosyltransferase diglucosyl | Monoglucosyl-1,2 dipalmitoylglycerol + UDPglucose <=> Diglucosyl-1,2 dipalmitoylglycerol + H+ + UDP | cytosol | - | g.3133.peg.1174 or g.3133.peg.1345 | -
palmitoyl-lipoteichoic acid synthesis (n=24), linked, unsubstituted | 24 CDPglycerol + Diglucosyl-1,2 dipalmitoylglycerol <=> 24 CMP + 24 H+ + Palmitoyllipoteichoic acid (n=24), linked, unsubstituted | cytosol | 2.7.8.12 | g.3133.peg.2532 or g.3133.peg.3361 or g.3133.peg.2411 or g.3133.peg.3273 | -
Palmitoyl-lipoteichoic acid synthesis n=24 unlinked D-alanine substituted | 24 D-alanine + 24 ATP + Palmitoyllipoteichoic acid (n=24), linked, unsubstituted => 24 AMP + 24 H2O + Palmitoyllipoteichoic acid (n=24), linked, D-alanine substituted + 24 Diphosphate | cytosol | - | g.3133.peg.512 | -
palmitoyl-lipoteichoic acid synthesis (n=24), linked, N-acetylglucosamine substituted | Palmitoyllipoteichoic acid (n=24), linked, unsubstituted + 24 UDP-N-acetyl-alpha-D-glucosamine(2-) <=> 24 H+ + Palmitoyllipoteichoic acid (n=24), linked, N-acetyl-D-glucosamine + 24 UDP | cytosol | 2.7.8.- | g.3133.peg.3303 | -
Stearoyl-glycerol-3-phosphate O-acyltransferase | Glycerol 3-phosphate + Stearoyl-CoA (n-C18:0CoA) => 1-octadecanoyl-sn-glycerol 3-phosphate + CoA | cytosol | - | g.3133.peg.3690 and (g.3133.peg.1118 or g.3133.peg.1982) | -
Stearoyl-UDP-glucosyltransferase monoglucosyl | 1,2-Diacyl-sn-glycerol (dioctadecanoyl, n-C18:0) + UDPglucose => H+ + Monoglucosyl-1,2 distearoylglycerol + UDP | cytosol | - | g.3133.peg.1345 or g.3133.peg.1174 | -
Stearoyl-UDP-glucosyltransferase diglucosyl | Monoglucosyl-1,2 distearoylglycerol + UDPglucose => Diglucosyl-1,2 distearoylglycerol + H+ + UDP | cytosol | - | g.3133.peg.1174 or g.3133.peg.1345 | -
stearoyl-lipoteichoic acid synthesis (n=24), linked, unsubstituted | 24 CDPglycerol + Diglucosyl-1,2 distearoylglycerol <=> 24 CMP + 24 H+ + Stearoyllipoteichoic acid (n=24), linked, unsubstituted | cytosol | 2.7.8.12 | g.3133.peg.3273 or g.3133.peg.3361 or g.3133.peg.2532 or g.3133.peg.2411 | -
Stearoyl-lipoteichoic acsd synthesis n=24 linked glucose substituted | Stearoyllipoteichoic acid (n=24), linked, unsubstituted + 24 UDPglucose <=> 24 H+ + Stearoyllipoteichoic acid (n=24), linked, glucose substituted + 24 UDP | cytosol | - | - | -
Stearoyl-lipoteichoic acid synthesis n=24 unlinked D-alanine substituted | 24 D-alanine + 24 ATP + Stearoyllipoteichoic acid (n=24), linked, unsubstituted => 24 AMP + 24 H2O + 24 Diphosphate + Stearoyllipoteichoic acid (n=24), linked, D-alanine substituted | cytosol | - | g.3133.peg.512 | -
stearoyl-lipoteichoic acid synthesis (n=24), linked, N-acetylglucosamine substituted | Stearoyllipoteichoic acid (n=24), linked, unsubstituted + 24 UDP-N-acetyl-alpha-D-glucosamine(2-) <=> 24 H+ + Stearoyllipoteichoic acid (n=24), linked, N-acetyl-D-glucosamine + 24 UDP | cytosol | 2.7.8.- | g.3133.peg.3303 | -
Tetradecanoyl-CoA(myristoyl)-glycerol-3-phosphate O-acyltransferase | Glycerol 3-phosphate + Tetradecanoyl-CoA (n-C14:0CoA) <=> 1-tetradecanoyl-sn-glycerol 3-phosphate + CoA | cytosol | - | g.3133.peg.3690 and (g.3133.peg.1982 or g.3133.peg.1118) | -
DTDP-4-Dehydrorhamnose 3, 5-Epimerase | dTDP-4-dehydro-6-deoxy-alpha-D-glucose(2-) => dTDP-4-dehydro-6-deoxy-L-mannose(2-) | cytosol | 5.1.3.13 | g.3133.peg.4171 | -
anteisopentadecanoyl-lipoteichoic acid synthesis (n=24), linked, unsubstituted | 24 CDPglycerol + Diglucosyl-1,2 dianteisopentadecanoylglycerol <=> Anteisopentadecanoyllipoteichoic acid (n=24), linked, unsubstituted + 24 CMP + 24 H+ | cytosol | 2.7.8.12 | g.3133.peg.3273 or g.3133.peg.2411 or g.3133.peg.3361 or g.3133.peg.2532 | -
Anteisopentadecanoyl-lipoteichoic acid synthesis n=24 unlinked D-alanine substituted | Anteisopentadecanoyllipoteichoic acid (n=24), linked, unsubstituted + 24 D-alanine + 24 ATP => Anteisopentadecanoyllipoteichoic acid (n=24), linked, D-alanine substituted + 24 AMP + 24 H2O + 24 Diphosphate | cytosol | - | g.3133.peg.512 | -
anteisopentadecanoyl-lipoteichoic acid synthesis (n=24), linked, N-acetylglucosamine substituted | Anteisopentadecanoyllipoteichoic acid (n=24), linked, unsubstituted + 24 UDP-N-acetyl-alpha-D-glucosamine(2-) <=> Anteisopentadecanoyllipoteichoic acid (n=24), linked, N-acetyl-D-glucosamine + 24 H+ + 24 UDP | cytosol | 2.7.8.- | g.3133.peg.3303 | -
anteisoheptadecanoyl-lipoteichoic acid synthesis (n=24), linked, unsubstituted | 24 CDPglycerol + Diglucosyl-1,2 dianteisoheptadecanoylglycerol <=> Anteisoheptadecanoyllipoteichoic acid (n=24), linked, unsubstituted + 24 CMP + 24 H+ | cytosol | 2.7.8.12 | g.3133.peg.3361 or g.3133.peg.2532 or g.3133.peg.2411 or g.3133.peg.3273 | -
Anteisoheptadecanoyl-lipoteichoic acid synthesis n=24 linked glucose substituted | Anteisoheptadecanoyllipoteichoic acid (n=24), linked, unsubstituted + 24 UDPglucose <=> Anteisoheptadecanoyllipoteichoic acid (n=24), linked, glucose substituted + 24 H+ + 24 UDP | cytosol | - | - | -
Anteisoheptadecanoyl-lipoteichoic acid synthesis n=24 unlinked D-alanine substituted | Anteisoheptadecanoyllipoteichoic acid (n=24), linked, unsubstituted + 24 D-alanine + 24 ATP => Anteisoheptadecanoyllipoteichoic acid (n=24), linked, D-alanine substituted + 24 AMP + 24 H2O + 24 Diphosphate | cytosol | - | g.3133.peg.512 | -
anteisoheptadecanoyl-lipoteichoic acid synthesis (n=24), linked, N-acetylglucosamine substituted | Anteisoheptadecanoyllipoteichoic acid (n=24), linked, unsubstituted + 24 UDP-N-acetyl-alpha-D-glucosamine(2-) <=> Anteisoheptadecanoyllipoteichoic acid (n=24), linked, N-acetyl-D-glucosamine + 24 H+ + 24 UDP | cytosol | 2.7.8.- | g.3133.peg.3303 | -
UDP-N-acetylenolpyruvoylglucosamine reductase | H+ + NADPH + UDP-N-acetyl-3-O-(1-carboxyvinyl)-D-glucosamine => NADP+ + UDP-N-acetylmuramate | cytosol | 1.1.1.158 | g.3133.peg.1572 | -
UDP-N-acetylmuramoyl-L-alanine synthetase | L-alanine + ATP + UDP-N-acetylmuramate => ADP + H+ + phosphate + UDP-N-acetylmuramoyl-L-alanine | cytosol | 6.3.2.8 | g.3133.peg.3894 | -
UDP-N-acetylmuramoyl-L-alanyl-D-glutamate synthetase | ATP + D-Glutamate + UDP-N-acetylmuramoyl-L-alanine => ADP + H+ + phosphate + UDP-N-acetylmuramoyl-L-alanyl-D-glutamate | cytosol | 6.3.2.9 | g.3133.peg.1756 | -
UDP-N-acetylmuramoyl-L-alanyl-D-glutamyl-meso-2,6-diaminopimelate synthetase | meso-2,6-Diaminoheptanedioate + ATP + UDP-N-acetylmuramoyl-L-alanyl-D-glutamate => ADP + H+ + phosphate + UDP-N-acetylmuramoyl-L-alanyl-D-gamma-glutamyl-meso-2,6-diaminopimelate | cytosol | 6.3.2.13 | g.3133.peg.1914 | -
UDP-N-acetylmuramoyl-L-alanyl-D-glutamyl-meso-2,6-diaminopimeloyl-D-alanyl-D-alanine synthetase | D-Alanyl-D-alanine + ATP + UDP-N-acetylmuramoyl-L-alanyl-D-gamma-glutamyl-meso-2,6-diaminopimelate => ADP + H+ + phosphate + UDP-N-acetylmuramoyl-L-alanyl-D-glutamyl-meso-2,6-diaminopimeloyl-D-alanyl-D-alanine | cytosol | 6.3.2.15 | g.3133.peg.2997 | -
Undecaprenyl diphosphate synthase | Farnesyl diphosphate + 8 Isopentenyl diphosphate => 8 Diphosphate + Undecaprenyl diphosphate | cytosol | 2.5.1.31 | g.3133.peg.1012 | -
URFGTT | 2-Octaprenyl-6-methoxy-1,4-benzoquinone + S-Adenosyl-L-methionine => 2-Octaprenyl-3-methyl-6-methoxy-1,4-benzoquinone + S-Adenosyl-L-homocysteine + H+ | cytosol | 2.1.1.- | 743710.3.1962_13.peg | -